# Lipoic Acid Metabolism (SMP0381648)

Organism: Lautropia mirabilis ATCC 51599
Category: Metabolite Pathway / Metabolic
Propagated by homology from SMP0000793

## Summary
Lipoic acid metabolism starts with caprylic acid being introduced into the cytoplasm, however, no transporter has been identified yet. i) Once caprylic acid is in the cytoplasm, it can react with a holo-acp through an ATP-driven 2-acylglycerophosphoethanolamine acyltransferase/acyl-ACP synthetase resulting in pyrophosphate, AMP, and octanoyl-[acp]. The latter compound can also be obtained from palmitate biosynthesis. ii) Octanoyl-acp then interacts with a lipoyl-carrier protein L-lysine through an octanoyltransferase resulting in a hydrogen ion, a holo-acyl-acp, and an N6-(octanoyl)lysine. iii) N6-(octanoyl)lysine reacts with an S-adenosylmethionine, a sulfurated[sulfur carrier], and a reduced ferredoxin through a lipoate-protein ligase A, resulting in a 5-deoxyadenosine, an L-methionine, an unsulfurated [sulfur carrier], oxidized ferredoxin, and protein N6-(octanoyl)lysine. Caprylic acid can also interact with ATP and a lipoyl-carrier protein-L-lysine through a lipoate-protein ligase A resulting in an AMP, pyrophosphate, hydrogen ion, and protein N6-(octanoyl)lysine. The latter compound reacts with an S-adenosylmethionine, a sulfurated[sulfur carrier] and a reduced ferredoxin through a lipoate-protein ligase A, resulting in a 5-deoxyadenosine, an L-methionine, an unsulfurated [sulfur carrier], oxidized ferredoxin, and a protein N6-(octanoyl)lysine. R-Lipoic acid can be absorbed from the environment, as seen in studies by Morris TW. In this pathway, the lipoyl-protein ligase LplA utilizes pre-existing lipoate that has been imported from outside the cell, and thus catalyzes a salvage pathway. Lipoic acid interacts with ATP and hydrogen ion through a lipoyl-protein ligase A, resulting in a pyrophosphate and a lipoyl-AMP (lipoyl-adenylate). This compound then interacts with a lipoyl-carrier protein-L-lysine through a lipoate-protein ligase A resulting in an AMP, a hydrogen ion, and a protein N6-(lipoyl) lysine. It has been suggested that the conversion of octanoylated-domains into lipoylated ones described in this pathway may be a type of a repair pathway, activated only if the other lipoate biosynthetic pathways are malfunctioning.